One subsystem of Bradyrhizobium japonicum_GCF_001887695.1 (jmcamza/biotech-strains-gems), a genome-scale metabolic model of Bradyrhizobium japonicum: 4 reactions and 5 genes.
The model file names no subsystems; reactions are grouped by the subsystem or pathway that their identifiers have in BiGG, VMH, KEGG or MetaCyc, so a group may be only a fragment of its pathway.

1. Glyoxalate carboligase, EC 4.1.1.47
   2 Glyoxylate + H+ → 2-Hydroxy-3-oxopropanoate + CO2  (cytosol)
   Genes: WP_071915542.1

2. Glycolate dehydrogenase (NAD), EC 1.1.1.79
   Glyoxylate + H+ + Nicotinamide adenine dinucleotide - reduced → Glycolate + Nicotinamide adenine dinucleotide  (cytosol)
   Genes: WP_071908410.1 or WP_071910223.1 or WP_071912827.1 or WP_071915421.1

3. Glycolate dehydrogenase (NADP), EC 1.1.1.79
   Glyoxylate + H+ + Nicotinamide adenine dinucleotide phosphate - reduced → Glycolate + Nicotinamide adenine dinucleotide phosphate  (cytosol)
   Genes: WP_071908410.1 or WP_071910223.1 or WP_071912827.1

4. OXACOAL, EC 6.2.1.8
   ATP + Coenzyme A + Oxalate → AMP + Oxalyl-CoA + Diphosphate  (cytosol)

Subsystem: Glyoxylate Metabolism